# Metabolic pathways - Alteromonas australica DE170 (part 5 of 7)
KEGG pathway aaus01100
Organism: Alteromonas australica DE170 (Prokaryotes > Bacteria > other Gammaproteobacteria > Alteromonas)
Genes are placed on KEGG's reference pathway by orthology. The organism may not use every step.

Further reactions:
  (R)-3-Ureidoisobutyrate <=> (R)-3-Amino-2-methylpropanoate. (R)-3-Ureidoisobutyrate + H2O <=> (R)-3-Amino-2-methylpropanoate + CO2 + Ammonia (R04666, EC 3.5.1.6). Catalysed by beta-ureidopropionase / N-carbamoyl-L-amino-acid hydrolase: EP12_00595, EP12_18750.
  5-Amino-6-(1-D-ribitylamino)uracil <=> 5-Amino-5-(4-hydroxybenzyl)-6-(D-ribitylimino)-5,6-dihydrouracil. 5-Amino-6-(1-D-ribitylamino)uracil + L-Tyrosine + S-Adenosyl-L-methionine <=> 5-Amino-5-(4-hydroxybenzyl)-6-(D-ribitylimino)-5,6-dihydrouracil + Iminoglycine + L-Methionine + 5'-Deoxyadenosine (R12161, EC 2.5.1.147). Catalysed by FO synthase: EP12_00555.
  5-Amino-5-(4-hydroxybenzyl)-6-(D-ribitylimino)-5,6-dihydrouracil <=> 7,8-Didemethyl-8-hydroxy-5-deazariboflavin. 5-Amino-5-(4-hydroxybenzyl)-6-(D-ribitylimino)-5,6-dihydrouracil + S-Adenosyl-L-methionine <=> 7,8-Didemethyl-8-hydroxy-5-deazariboflavin + Ammonia + L-Methionine + 5'-Deoxyadenosine (R12162, EC 4.3.1.32). Catalysed by FO synthase: EP12_00555.
  Coenzyme F420-0 <=> Coenzyme F420-1. Coenzyme F420-0 + GTP + L-Glutamate <=> Coenzyme F420-1 + GDP + Orthophosphate (R09399, EC 6.3.2.31). Catalysed by coenzyme F420-0:L-glutamate ligase / coenzyme F420-1:gamma-L-glutamate ligase: EP12_00535.
  Coenzyme F420-1 <=> Coenzyme F420. Coenzyme F420-1 + GTP + L-Glutamate <=> Coenzyme F420 + GDP + Orthophosphate (R09400, EC 6.3.2.34). Catalysed by coenzyme F420-0:L-glutamate ligase / coenzyme F420-1:gamma-L-glutamate ligase: EP12_00535.
  D-Glucose 1-phosphate <=> ADP-glucose. ATP + D-Glucose 1-phosphate <=> Diphosphate + ADP-glucose (R00948, EC 2.7.7.27). Catalysed by glucose-1-phosphate adenylyltransferase: glgC (EP12_08470).
  Starch <=> Maltodextrin. Starch + n H2O <=> (n+1) Maltodextrin (R11261, EC 3.2.1.68). Catalysed by isoamylase: EP12_12140.
  S-Adenosyl-L-homocysteine <=> S-Ribosyl-L-homocysteine. S-Adenosyl-L-homocysteine + H2O <=> S-Ribosyl-L-homocysteine + Adenine (R00194, EC 3.2.2.9). Catalysed by adenosylhomocysteine nucleosidase: EP12_12205, EP12_15545, EP12_18845.
  L-Tryptophan <=> 7-Chloro-L-tryptophan. L-Tryptophan + FADH2 + Cl- + Oxygen + H+ <=> 7-Chloro-L-tryptophan + FAD + 2 H2O (R09570, EC 1.14.19.9). Catalysed by tryptophan 7-halogenase: EP12_01215, EP12_16110, EP12_16115, EP12_16150.
  D-Glucosamine 6-phosphate <=> alpha-D-Glucosamine 1-phosphate. alpha-D-Glucosamine 1-phosphate <=> D-Glucosamine 6-phosphate (R02060, EC 5.4.2.10). Catalysed by phosphoglucosamine mutase: glmM (EP12_09395).
  UDP-N-acetyl-alpha-D-glucosamine <=> UDP-N-acetyl-3-(1-carboxyvinyl)-D-glucosamine. Phosphoenolpyruvate + UDP-N-acetyl-alpha-D-glucosamine <=> UDP-N-acetyl-3-(1-carboxyvinyl)-D-glucosamine + Orthophosphate (R00660, EC 2.5.1.7). Catalysed by UDP-N-acetylglucosamine 1-carboxyvinyltransferase: EP12_03990.
  Ammonia <=> L-Glutamine. ATP + L-Glutamate + Ammonia <=> ADP + Orthophosphate + L-Glutamine (R00253, EC 6.3.1.2). Catalysed by glutamine synthetase: glnA (EP12_15830).
  Chorismate <=> Anthranilate. Chorismate + Ammonia <=> Anthranilate + Pyruvate + H2O (R00985, EC 4.1.3.27). Catalysed by anthranilate synthase component I: EP12_07385; anthranilate synthase component II: EP12_07380.
  Chorismate <=> Anthranilate. Chorismate + L-Glutamine <=> Anthranilate + Pyruvate + L-Glutamate (R00986, EC 4.1.3.27). Catalysed by anthranilate synthase component I: EP12_07385; anthranilate synthase component II: EP12_07380.
  N-(5-Phospho-D-ribosyl)anthranilate <=> 1-(2-Carboxyphenylamino)-1-deoxy-D-ribulose 5-phosphate (R03509, EC 5.3.1.24). Catalysed by indole-3-glycerol phosphate synthase / phosphoribosylanthranilate isomerase: EP12_07370.
  1-(2-Carboxyphenylamino)-1-deoxy-D-ribulose 5-phosphate <=> Indoleglycerol phosphate. 1-(2-Carboxyphenylamino)-1-deoxy-D-ribulose 5-phosphate <=> Indoleglycerol phosphate + CO2 + H2O (R03508, EC 4.1.1.48). Catalysed by indole-3-glycerol phosphate synthase / phosphoribosylanthranilate isomerase: EP12_07370.
  Indoleglycerol phosphate <=> L-Tryptophan. L-Serine + Indoleglycerol phosphate <=> L-Tryptophan + D-Glyceraldehyde 3-phosphate + H2O (R02722, EC 4.2.1.20). Catalysed by tryptophan synthase alpha chain: EP12_07360.
  (2R)-3-Sulfolactate <=> 3-Sulfopyruvate. (2R)-3-Sulfolactate + NAD+ <=> 3-Sulfopyruvate + NADH + H+ (R07136, EC 1.1.1.37). Catalysed by malate dehydrogenase: EP12_16995.
  3-Oxopropanoate <=> Acetyl-CoA. 3-Oxopropanoate + CoA + NAD+ <=> Acetyl-CoA + CO2 + NADH + H+ (R00705, EC 1.2.1.18, 1.2.1.27). Catalysed by malonate-semialdehyde dehydrogenase (acetylating) / methylmalonate-semialdehyde dehydrogenase: EP12_00585, EP12_09870.
  3-Oxopropanoate <=> Acetyl-CoA. 3-Oxopropanoate + CoA + NADP+ <=> Acetyl-CoA + CO2 + NADPH + H+ (R00706, EC 1.2.1.18). Catalysed by malonate-semialdehyde dehydrogenase (acetylating) / methylmalonate-semialdehyde dehydrogenase: EP12_00585, EP12_09870.
  Dephospho-CoA <=> CoA. ATP + Dephospho-CoA <=> ADP + CoA (R00130, EC 2.7.1.24). Catalysed by dephospho-CoA kinase: coaE (EP12_14920).
  Reduced FMN <=> FMN. Reduced FMN + NAD+ <=> FMN + NADH + H+ (R05705, EC 1.5.1.41). Catalysed by NAD(P)H-flavin reductase: fre (EP12_17545).
  Acetoacetate <=> (R)-3-Hydroxybutanoate. (R)-3-Hydroxybutanoate + NAD+ <=> Acetoacetate + NADH + H+ (R01361, EC 1.1.1.30). Catalysed by 3-hydroxybutyrate dehydrogenase: EP12_07470.
  1-Dephospho-KDO2-lipid A <=> 1-PEtN-KDO2-lipid A. Phosphatidylethanolamine + 1-Dephospho-KDO2-lipid A <=> Diacylglycerol + 1-PEtN-KDO2-lipid A (R12202, EC 2.7.8.43). Catalysed by lipid A ethanolaminephosphotransferase: EP12_01505.
  Uracil <=> (Z)-3-Ureidoacrylate peracid. Uracil + Reduced FMN + Oxygen <=> (Z)-3-Ureidoacrylate peracid + FMN (R09936, EC 1.14.99.46). Catalysed by pyrimidine oxygenase: EP12_19150.
  (Z)-3-Ureidoacrylate peracid <=> (Z)-3-Peroxyaminoacrylate. (Z)-3-Ureidoacrylate peracid + H2O <=> (Z)-3-Peroxyaminoacrylate + Carbamate (R09947, EC 3.5.1.110). Catalysed by ureidoacrylate peracid hydrolase: EP12_19145.
  L-Serine <=> Pyruvate. L-Serine <=> Pyruvate + Ammonia (R00220, EC 4.3.1.17, 4.3.1.19). Catalysed by L-serine dehydratase: EP12_10145; threonine dehydratase: EP12_19665.
  3-Aminopropanal <=> beta-Alanine. 3-Aminopropanal + NAD+ + H2O <=> beta-Alanine + NADH + H+ (R00904, EC 1.2.1.3). Catalysed by aldehyde dehydrogenase (NAD+): EP12_02740.
  8-Amino-7-(carboxyamino)nonanoate <=> Dethiobiotin. 8-Amino-7-(carboxyamino)nonanoate + ATP <=> Dethiobiotin + ADP + Orthophosphate (R12934, EC 6.3.3.3). Catalysed by dethiobiotin synthetase: EP12_07160.
  Decaprenol phosphate + UDP-N-acetyl-D-glucosamine <=> GlcNAc-pyrophosphoryldecaprenol. UDP-N-acetyl-D-glucosamine + Decaprenol phosphate <=> UMP + GlcNAc-pyrophosphoryldecaprenol (R12075, EC 2.7.8.35). Catalysed by UDP-GlcNAc:undecaprenyl-phosphate/decaprenyl-phosphate GlcNAc-1-phosphate transferase: EP12_04670.
  1D-myo-Inositol 3-phosphate <=> myo-Inositol. 1D-myo-Inositol 3-phosphate + H2O <=> myo-Inositol + Orthophosphate (R01187, EC 3.1.3.25). Catalysed by myo-inositol-1(or 4)-monophosphatase: EP12_13655.
  Agmatine <=> Putrescine. Agmatine + H2O <=> Putrescine + Urea (R01157, EC 3.5.3.11). Catalysed by agmatinase: EP12_00765.
  N4-Acetylaminobutanal <=> 4-Acetamidobutanoate. N4-Acetylaminobutanal + NAD+ + H2O <=> 4-Acetamidobutanoate + NADH + H+ (R05050, EC 1.2.1.3). Catalysed by aldehyde dehydrogenase (NAD+): EP12_02740.
  6-Phospho-D-gluconate <=> 2-Dehydro-3-deoxy-6-phospho-D-gluconate. 6-Phospho-D-gluconate <=> 2-Dehydro-3-deoxy-6-phospho-D-gluconate + H2O (R02036, EC 4.2.1.12). Catalysed by phosphogluconate dehydratase: EP12_12180.
  1-Acyl-sn-glycerol 3-phosphate <=> Phosphatidate. Phosphatidate + CoA <=> 1-Acyl-sn-glycerol 3-phosphate + Acyl-CoA (R02241, EC 2.3.1.51). Catalysed by 1-acyl-sn-glycerol-3-phosphate acyltransferase: EP12_15855; TAG lipase / steryl ester hydrolase / phospholipase A2 / LPA acyltransferase: EP12_12745.
  1,2-Diacyl-sn-glycerol <=> Triacylglycerol. Triacylglycerol + CoA <=> 1,2-Diacyl-sn-glycerol + Acyl-CoA (R02251, EC 2.3.1.20). Catalysed by wax synthase / diacylglycerol O-acyltransferase: EP12_12730.
  2,5-Dioxopentanoate <=> 2-Oxoglutarate. 2,5-Dioxopentanoate + NADP+ + H2O <=> 2-Oxoglutarate + NADPH + H+ (R00264, EC 1.2.1.3). Catalysed by aldehyde dehydrogenase (NAD+): EP12_02740.
  (S)-1-Pyrroline-5-carboxylate <=> L-Proline. L-Proline + NAD+ <=> (S)-1-Pyrroline-5-carboxylate + NADH + H+ (R01248, EC 1.5.1.2). Catalysed by pyrroline-5-carboxylate reductase: EP12_15230.
  3-(Methylthio)propanoyl-CoA <=> 3-(Methylthio)acryloyl-CoA. 3-(Methylthio)propanoyl-CoA + Acceptor <=> 3-(Methylthio)acryloyl-CoA + Reduced acceptor (R11130, EC 1.3.99.41). Catalysed by 3-(methylsulfanyl)propanoyl-CoA dehydrogenase: EP12_08775.
  1,6-Anhydro-N-acetyl-beta-muramate <=> N-Acetylmuramic acid 6-phosphate. ATP + 1,6-Anhydro-N-acetyl-beta-muramate + H2O <=> ADP + N-Acetylmuramic acid 6-phosphate (R12755, EC 2.7.1.170). Catalysed by anhydro-N-acetylmuramic acid kinase: EP12_15690.
  dTDP-4-oxo-6-deoxy-D-glucose <=> dTDP-4-amino-4,6-dideoxy-D-galactose. dTDP-4-amino-4,6-dideoxy-D-galactose + 2-Oxoglutarate <=> dTDP-4-oxo-6-deoxy-D-glucose + L-Glutamate (R04438, EC 2.6.1.59). Catalysed by dTDP-4-amino-4,6-dideoxygalactose transaminase: EP12_17325.
  Prephenate <=> 3-(4-Hydroxyphenyl)pyruvate. Prephenate + NAD+ <=> 3-(4-Hydroxyphenyl)pyruvate + CO2 + NADH + H+ (R01728, EC 1.3.1.12). Catalysed by chorismate mutase / prephenate dehydrogenase: tyrA.
  Pectin <=> Pectate. Pectin + n H2O <=> n Methanol + Pectate (R02362, EC 3.1.1.11). Catalysed by pectinesterase: EP12_12355.
  L-Ornithine <=> D-Ornithine (R00672, EC 5.1.1.10). Catalysed by amino-acid racemase: EP12_19560.
  L-Arogenate <=> L-Phenylalanine. L-Arogenate <=> L-Phenylalanine + H2O + CO2 (R00691, EC 4.2.1.51). Catalysed by chorismate mutase / prephenate dehydratase: pheA.
  Hexadecanoic acid <=> Palmitoyl-CoA. ATP + Hexadecanoic acid + CoA <=> AMP + Palmitoyl-CoA + Diphosphate (R01280, EC 6.2.1.3). Catalysed by long-chain-fatty-acid---CoA ligase: EP12_03685, EP12_11955, EP12_12815.
  2-Oxoadipate <=> Glutaryl-CoA. 2-Oxoadipate + CoA + NAD+ <=> Glutaryl-CoA + CO2 + NADH + H+ (R01933, EC 1.2.1.-). Catalysed by dihydrolipoyl dehydrogenase: EP12_14860; 2-oxoglutarate dehydrogenase E2 component (dihydrolipoamide succinyltransferase): EP12_09735.
  Malonyl-[acyl-carrier protein] + Hexadecanoyl-[acp] <=> 3-Oxostearoyl-[acp]. Hexadecanoyl-[acp] + Malonyl-[acyl-carrier protein] <=> 3-Oxostearoyl-[acp] + Acyl-carrier protein + CO2 (R07762, EC 2.3.1.179, 2.3.1.41). Catalysed by 3-oxoacyl-[acyl-carrier-protein] synthase I: EP12_12635; 3-oxoacyl-[acyl-carrier-protein] synthase II: EP12_08750.
  3-Oxostearoyl-[acp] <=> (3R)-3-Hydroxyoctadecanoyl-[acyl-carrier protein]. 3-Oxostearoyl-[acp] + NADPH + H+ <=> (3R)-3-Hydroxyoctadecanoyl-[acyl-carrier protein] + NADP+ (R07763, EC 1.1.1.100). Catalysed by 3-oxoacyl-[acyl-carrier protein] reductase: EP12_05130, fabG, EP12_16270.
  (3R)-3-Hydroxyoctadecanoyl-[acyl-carrier protein] <=> (2E)-Octadecenoyl-[acp]. (3R)-3-Hydroxyoctadecanoyl-[acyl-carrier protein] <=> (2E)-Octadecenoyl-[acp] + H2O (R07764, EC 2.3.1.-, 4.2.1.-). Catalysed by 3-hydroxyacyl-[acyl-carrier-protein] dehydratase: EP12_04880.
  Retinol <=> Retinal. Retinol + NAD+ <=> Retinal + NADH + H+ (R02124, EC 1.1.1.1). Catalysed by S-(hydroxymethyl)glutathione dehydrogenase / alcohol dehydrogenase: EP12_15335.
  CoA <=> Acyl-carrier protein. CoA + Apo-[acyl-carrier protein] <=> Adenosine 3',5'-bisphosphate + Acyl-carrier protein (R01625, EC 2.7.8.7). Catalysed by holo-[acyl-carrier protein] synthase: EP12_03805.
  Acyl-carrier protein <=> Pantetheine 4'-phosphate. Acyl-carrier protein + H2O <=> Pantetheine 4'-phosphate + Apo-[acyl-carrier protein] (R01623, EC 3.1.4.14). Catalysed by acyl carrier protein phosphodiesterase: EP12_12570.
  Pantetheine 4'-phosphate <=> Dephospho-CoA. Dephospho-CoA + H2O <=> Pantetheine 4'-phosphate + AMP (R03036, EC 3.6.1.9). Catalysed by nucleoside triphosphate diphosphatase: EP12_03820.
  Acetoacetyl-CoA <=> Acetoacetate. Succinyl-CoA + Acetoacetate <=> Succinate + Acetoacetyl-CoA (R00410, EC 2.8.3.5). Catalysed by 3-oxoacid CoA-transferase subunit A: EP12_10110; 3-oxoacid CoA-transferase subunit B: EP12_10105.
  Acetoacetyl-CoA <=> (S)-3-Hydroxybutanoyl-CoA. (S)-3-Hydroxybutanoyl-CoA + NADP+ <=> Acetoacetyl-CoA + NADPH + H+ (R01976, EC 1.1.1.157). Catalysed by 3-hydroxybutyryl-CoA dehydrogenase: EP12_16050.
  (S)-3-Hydroxybutanoyl-CoA <=> (R)-3-Hydroxybutanoyl-CoA (R03276, EC 5.1.2.3). Catalysed by 3-hydroxyacyl-CoA dehydrogenase / enoyl-CoA hydratase / 3-hydroxybutyryl-CoA epimerase: fadJ; 3-hydroxyacyl-CoA dehydrogenase / enoyl-CoA hydratase / 3-hydroxybutyryl-CoA epimerase / enoyl-CoA isomerase: fadB.
  Crotonoyl-CoA <=> Butanoyl-CoA. Butanoyl-CoA + NAD+ <=> Crotonoyl-CoA + NADH + H+ (R01171, EC 1.3.1.44). Catalysed by enoyl-[acyl-carrier protein] reductase / trans-2-enoyl-CoA reductase (NAD+): EP12_16965.
  3-Oxopropanoate <=> beta-Alanine. L-Alanine + 3-Oxopropanoate <=> Pyruvate + beta-Alanine (R00907, EC 2.6.1.18). Catalysed by beta-alanine--pyruvate transaminase: EP12_00580.
  Propanoyl-CoA <=> 2-Methylacetoacetyl-CoA. Propanoyl-CoA + Acetyl-CoA <=> CoA + 2-Methylacetoacetyl-CoA (R00927, EC 2.3.1.16). Catalysed by acetyl-CoA acyltransferase: fadA, EP12_06320.
  Propanoyl-CoA <=> Enzyme N6-(S-propyldihydrolipoyl)lysine. Propanoyl-CoA + Enzyme N6-(dihydrolipoyl)lysine <=> CoA + Enzyme N6-(S-propyldihydrolipoyl)lysine (R10998, EC 2.3.1.168). Catalysed by 2-oxoisovalerate dehydrogenase E2 component (dihydrolipoyl transacylase): EP12_10205.
  2,5-Dichloro-4-oxohex-2-enedioate <=> 2,5-Dichloro-carboxymethylenebut-2-en-4-olide. 2,5-Dichloro-carboxymethylenebut-2-en-4-olide + H2O <=> 2,5-Dichloro-4-oxohex-2-enedioate (R06835, EC 3.1.1.45). Catalysed by carboxymethylenebutenolidase: EP12_14230.
  L-Glutamate <=> L-Glutamine. L-Glutamine + H2O <=> L-Glutamate + Ammonia (R00256, EC 3.5.1.2, 6.3.5.5). Catalysed by glutaminase: EP12_13745; carbamoyl-phosphate synthase large subunit: carB; carbamoyl-phosphate synthase small subunit: EP12_07545.
  2-Oxoglutarate <=> L-Glutamate. 2 L-Glutamate + NADP+ <=> L-Glutamine + 2-Oxoglutarate + NADPH + H+ (R00114, EC 1.4.1.13). Catalysed by glutamate synthase (NADPH) large chain: gltB; glutamate synthase (NADPH) small chain: EP12_15530.
  L-Glutamate <=> (S)-1-Pyrroline-5-carboxylate. (S)-1-Pyrroline-5-carboxylate + NAD+ + 2 H2O <=> L-Glutamate + NADH + H+ (R00707, EC 1.2.1.88). Catalysed by RHH-type transcriptional regulator, proline utilization regulon repressor / proline dehydrogenase / delta 1-pyrroline-5-carboxylate dehydrogenase: putA.
  Glycine + 2-Oxoglutarate <=> Glyoxylate + L-Glutamate. Glycine + H2O + Oxygen <=> Glyoxylate + Ammonia + Hydrogen peroxide (R00366, EC 1.4.3.3). Catalysed by D-amino-acid oxidase: EP12_01705.
  (4R)-4-Hydroxy-2-oxoglutarate <=> L-erythro-4-Hydroxyglutamate. L-erythro-4-Hydroxyglutamate + 2-Oxoglutarate <=> (4R)-4-Hydroxy-2-oxoglutarate + L-Glutamate (R05052, EC 2.6.1.1). Catalysed by aspartate aminotransferase: EP12_11520.
  L-erythro-4-Hydroxyglutamate <=> L-1-Pyrroline-3-hydroxy-5-carboxylate. L-1-Pyrroline-3-hydroxy-5-carboxylate + NAD+ + 2 H2O <=> L-erythro-4-Hydroxyglutamate + NADH + H+ (R04444, EC 1.2.1.88). Catalysed by RHH-type transcriptional regulator, proline utilization regulon repressor / proline dehydrogenase / delta 1-pyrroline-5-carboxylate dehydrogenase: putA.
  L-erythro-4-Hydroxyglutamate <=> L-1-Pyrroline-3-hydroxy-5-carboxylate. L-1-Pyrroline-3-hydroxy-5-carboxylate + NADP+ + 2 H2O <=> L-erythro-4-Hydroxyglutamate + NADPH + H+ (R04445, EC 1.2.1.88). Catalysed by RHH-type transcriptional regulator, proline utilization regulon repressor / proline dehydrogenase / delta 1-pyrroline-5-carboxylate dehydrogenase: putA.
  L-erythro-4-Hydroxyglutamate <=> L-4-Hydroxyglutamate semialdehyde. L-erythro-4-Hydroxyglutamate + NADH + H+ <=> L-4-Hydroxyglutamate semialdehyde + NAD+ + H2O (R05051, EC 1.2.1.88). Catalysed by RHH-type transcriptional regulator, proline utilization regulon repressor / proline dehydrogenase / delta 1-pyrroline-5-carboxylate dehydrogenase: putA.
  (4R)-4-Hydroxy-2-oxoglutarate <=> L-erythro-4-Hydroxyglutamate. D-Aspartate + (4R)-4-Hydroxy-2-oxoglutarate <=> Oxaloacetate + L-erythro-4-Hydroxyglutamate (R05053, EC 2.6.1.21). Catalysed by D-alanine transaminase: EP12_11645.
  L-Serine + Glyoxylate <=> Glycine + Hydroxypyruvate. L-Serine + Pyruvate <=> Hydroxypyruvate + L-Alanine (R00585, EC 2.6.1.51). Catalysed by alanine-glyoxylate transaminase / serine-glyoxylate transaminase / serine-pyruvate transaminase: EP12_10230.
  Hydroxypyruvate <=> 2-Hydroxy-3-oxopropanoate (R01394, EC 5.3.1.22). Catalysed by hydroxypyruvate isomerase: EP12_01840.
  Glycine <=> L-2-Amino-3-oxobutanoic acid. Acetyl-CoA + Glycine <=> CoA + L-2-Amino-3-oxobutanoic acid (R00371, EC 2.3.1.29). Catalysed by glycine C-acetyltransferase: EP12_00340.
  L-Threonine <=> L-2-Amino-3-oxobutanoic acid. L-Threonine + NAD+ <=> L-2-Amino-3-oxobutanoic acid + NADH + H+ (R01465, EC 1.1.1.103). Catalysed by threonine 3-dehydrogenase: tdh (EP12_00345).
  L-Aspartate <=> N-Acetyl-L-aspartate. N-Acetyl-L-aspartate + H2O <=> Acetate + L-Aspartate (R00488, EC 3.5.1.15). Catalysed by aspartoacylase: EP12_14970.
  Pyruvate <=> (S)-Lactate. (S)-Lactate + 2 Ferricytochrome c <=> Pyruvate + 2 Ferrocytochrome c + 2 H+ (R00196, EC 1.1.2.3). Catalysed by L-lactate dehydrogenase (cytochrome): EP12_15585.
  Acetate <=> Acetyl adenylate. ATP + Acetate <=> Diphosphate + Acetyl adenylate (R00316, EC 6.2.1.1). Catalysed by acetyl-CoA synthetase: EP12_17115.
  Acetyl adenylate <=> Acetyl-CoA. Acetyl adenylate + CoA <=> AMP + Acetyl-CoA (R00236, EC 6.2.1.1). Catalysed by acetyl-CoA synthetase: EP12_17115.
  Acetaldehyde <=> Acetate. Acetaldehyde + NAD+ + H2O <=> Acetate + NADH + H+ (R00710, EC 1.2.1.3). Catalysed by aldehyde dehydrogenase (NAD+): EP12_02740.
  Pyruvate <=> Acetyl-CoA. Pyruvate + CoA + NAD+ <=> Acetyl-CoA + CO2 + NADH + H+ (R00209, EC 1.2.1.104). Catalysed by pyruvate dehydrogenase E1 component: aceE (EP12_14870); dihydrolipoyl dehydrogenase: EP12_14860; pyruvate dehydrogenase E2 component (dihydrolipoyllysine-residue acetyltransferase): aceF (EP12_14865).
  L-Cysteate <=> 3-Sulfopyruvate. L-Cysteate + 2-Oxoglutarate <=> 3-Sulfopyruvate + L-Glutamate (R02433, EC 2.6.1.1). Catalysed by aspartate aminotransferase: EP12_11520.
  Pyruvate <=> D-Alanine. D-Alanine + 2-Oxoglutarate <=> Pyruvate + D-Glutamate (R01148, EC 2.6.1.21). Catalysed by D-alanine transaminase: EP12_11645.
  D-Alanine <=> D-Alanyl-D-alanine. ATP + 2 D-Alanine <=> ADP + Orthophosphate + D-Alanyl-D-alanine (R01150, EC 6.3.2.4). Catalysed by D-alanine-D-alanine ligase: EP12_15010.
  Pyruvate <=> D-Alanine. D-Amino acid + Pyruvate <=> 2-Oxo acid + D-Alanine (R01344, EC 2.6.1.21). Catalysed by D-alanine transaminase: EP12_11645.
  Pyruvate <=> Mercaptopyruvate. Mercaptopyruvate + Thioredoxin <=> Hydrogen sulfide + Pyruvate + Thioredoxin disulfide (R03105, EC 2.8.1.2). Catalysed by thiosulfate/3-mercaptopyruvate sulfurtransferase: EP12_04370, EP12_10915.
  L-Cysteine <=> D-Cysteine (R00903, EC 5.1.1.10). Catalysed by amino-acid racemase: EP12_19560.
  3-Sulfinylpyruvate <=> 3-Sulfino-L-alanine. 3-Sulfino-L-alanine + 2-Oxoglutarate <=> 3-Sulfinylpyruvate + L-Glutamate (R02619, EC 2.6.1.1). Catalysed by aspartate aminotransferase: EP12_11520.
  L-Cysteine + [Enzyme]-cysteine <=> [Enzyme]-S-sulfanylcysteine. [Enzyme]-cysteine + L-Cysteine <=> [Enzyme]-S-sulfanylcysteine + L-Alanine (R07460, EC 2.8.1.7). Catalysed by cysteine desulfurase: EP12_13635.
  3-Sulfino-L-alanine <=> Hypotaurine. 3-Sulfino-L-alanine <=> Hypotaurine + CO2 (R02466, EC 4.1.1.15). Catalysed by glutamate decarboxylase: EP12_17875.
  Taurine <=> L-Cysteate. L-Cysteate <=> Taurine + CO2 (R01682, EC 4.1.1.15). Catalysed by glutamate decarboxylase: EP12_17875.
  Mercaptopyruvate <=> L-Cysteine. L-Cysteine + 2-Oxoglutarate <=> Mercaptopyruvate + Glutamate (R00896, EC 2.6.1.1). Catalysed by aspartate aminotransferase: EP12_11520.
  Methylglyoxal <=> Hydroxyacetone. Methylglyoxal + NADPH + H+ <=> Hydroxyacetone + NADP+ (R02528, EC 1.1.1.-). Catalysed by NADP-dependent alcohol dehydrogenase: EP12_04100.
  Phosphoenolpyruvate <=> Pyruvate. Nucleoside triphosphate + Pyruvate <=> NDP + Phosphoenolpyruvate (R02320, EC 2.7.1.40). Catalysed by pyruvate kinase: EP12_12200.
  Oxaloacetate <=> Pyruvate. Oxaloacetate + 2 Sodium cation <=> Pyruvate + CO2 + 2 Sodium cation (R12212, EC 7.2.4.2). Catalysed by oxaloacetate decarboxylase (Na+ extruding) subunit alpha: EP12_05505; oxaloacetate decarboxylase (Na+ extruding) subunit gamma: EP12_05500; carboxybiotin decarboxylase: EP12_05510.
  Glyoxylate <=> Glycolate. Glycolate + NAD+ <=> Glyoxylate + NADH + H+ (R00717, EC 1.1.1.29). Catalysed by glycerate dehydrogenase: EP12_19725.
  2-Oxoglutarate <=> Succinyl-CoA. 2-Oxoglutarate + CoA + NAD+ <=> Succinyl-CoA + CO2 + NADH + H+ (R08549, EC 1.2.1.105). Catalysed by 2-oxoglutarate dehydrogenase E1 component: EP12_09730; dihydrolipoyl dehydrogenase: EP12_14860; 2-oxoglutarate dehydrogenase E2 component (dihydrolipoamide succinyltransferase): EP12_09735.
  D-Glutamate <=> D-Glutamine. D-Glutamine + H2O <=> D-Glutamate + Ammonia (R01579, EC 3.5.1.2). Catalysed by glutaminase: EP12_13745.
  L-Glutamine <=> D-Glutamine (R00579, EC 5.1.1.10). Catalysed by amino-acid racemase: EP12_19560.
  5'-Methylthioadenosine <=> 5'-S-Methyl-5'-thioinosine. 5'-Methylthioadenosine + H2O <=> 5'-S-Methyl-5'-thioinosine + Ammonia (R09660, EC 3.5.4.31). Catalysed by 5-methylthioadenosine/S-adenosylhomocysteine deaminase: EP12_14275.
  2-Methylpropanoyl-CoA <=> 2-Methylprop-2-enoyl-CoA. 2-Methylpropanoyl-CoA + Acceptor <=> 2-Methylprop-2-enoyl-CoA + Reduced acceptor (R02661, EC 1.3.8.7). Catalysed by acyl-CoA dehydrogenase: EP12_00460, EP12_11810.
  2-Methylprop-2-enoyl-CoA <=> (S)-3-Hydroxyisobutyryl-CoA. 2-Methylprop-2-enoyl-CoA + H2O <=> (S)-3-Hydroxyisobutyryl-CoA (R04224, EC 4.2.1.17). Catalysed by 3-hydroxyacyl-CoA dehydrogenase / enoyl-CoA hydratase / 3-hydroxybutyryl-CoA epimerase: fadJ; 3-hydroxyacyl-CoA dehydrogenase / enoyl-CoA hydratase / 3-hydroxybutyryl-CoA epimerase / enoyl-CoA isomerase: fadB.
  (S)-3-Hydroxyisobutyrate <=> (S)-Methylmalonate semialdehyde. (S)-3-Hydroxyisobutyrate + NAD+ <=> (S)-Methylmalonate semialdehyde + NADH + H+ (R05066, EC 1.1.1.31). Catalysed by 3-hydroxyisobutyrate dehydrogenase: EP12_09885.
  (S)-Methylmalonate semialdehyde <=> Propanoyl-CoA. (S)-Methylmalonate semialdehyde + CoA + NAD+ <=> Propanoyl-CoA + CO2 + NADH + H+ (R00935, EC 1.2.1.27). Catalysed by malonate-semialdehyde dehydrogenase (acetylating) / methylmalonate-semialdehyde dehydrogenase: EP12_00585, EP12_09870.
  (S)-Methylmalonate semialdehyde <=> Methylmalonate. (S)-Methylmalonate semialdehyde + NAD+ + H2O <=> Methylmalonate + NADH + H+ (R03869, EC 1.2.1.3). Catalysed by aldehyde dehydrogenase (NAD+): EP12_02740.
  (S)-Methylmalonate semialdehyde <=> L-3-Aminoisobutanoate. L-Alanine + (S)-Methylmalonate semialdehyde <=> Pyruvate + L-3-Aminoisobutanoate (R04187, EC 2.6.1.18). Catalysed by beta-alanine--pyruvate transaminase: EP12_00580.
  2-Methylpropanoyl-CoA <=> [Dihydrolipoyllysine-residue (2-methylpropanoyl)transferase] S-(2-methylpropanoyl)dihydrolipoyllysine. 2-Methylpropanoyl-CoA + Enzyme N6-(dihydrolipoyl)lysine <=> CoA + [Dihydrolipoyllysine-residue (2-methylpropanoyl)transferase] S-(2-methylpropanoyl)dihydrolipoyllysine (R02662, EC 2.3.1.168). Catalysed by 2-oxoisovalerate dehydrogenase E2 component (dihydrolipoyl transacylase): EP12_10205.
  (9Z,12Z,15Z)-Octadecatrienoic acid <=> Phosphatidylcholine. Phosphatidylcholine + H2O <=> 1-Acyl-sn-glycero-3-phosphocholine + (9Z,12Z,15Z)-Octadecatrienoic acid (R07859, EC 3.1.1.4). Catalysed by phospholipase A1/A2: EP12_13520; TAG lipase / steryl ester hydrolase / phospholipase A2 / LPA acyltransferase: EP12_12745.
  Phosphatidylcholine <=> Phosphatidate. Phosphatidylcholine + H2O <=> Phosphatidate + Choline (R01310, EC 3.1.4.4). Catalysed by phospholipase D1/2: EP12_16430.
  (9Z,12Z,15Z)-Octadecatrienoic acid <=> Phosphatidylcholine. Phosphatidylcholine + H2O <=> 2-Acyl-sn-glycero-3-phosphocholine + (9Z,12Z,15Z)-Octadecatrienoic acid (R07860, EC 3.1.1.32). Catalysed by phospholipase A1/A2: EP12_13520.
  Phenylpyruvate <=> 2-Hydroxyphenylacetate. Phenylpyruvate + Oxygen <=> 2-Hydroxyphenylacetate + CO2 (R01372, EC 1.13.11.27). Catalysed by 4-hydroxyphenylpyruvate dioxygenase: EP12_07920.
  D-Phenylalanine <=> Phenylpyruvate. D-Phenylalanine + 2-Oxoglutarate <=> Phenylpyruvate + D-Glutamate (R01582, EC 2.6.1.21). Catalysed by D-alanine transaminase: EP12_11645.
  2-Phenylacetamide <=> Phenylacetic acid. 2-Phenylacetamide + H2O <=> Phenylacetic acid + Ammonia (R02540, EC 3.5.1.4). Catalysed by amidase: EP12_08170, EP12_19260.
  L-Phenylalanine <=> 2-Phenylacetamide. L-Phenylalanine + Oxygen <=> 2-Phenylacetamide + CO2 (R00698, EC 1.11.1.21). Catalysed by catalase-peroxidase: EP12_16410, EP12_16985.
  L-Phenylalanine <=> L-Tyrosine. Tetrahydrobiopterin + L-Phenylalanine + Oxygen <=> Dihydrobiopterin + L-Tyrosine + H2O (R01795, EC 1.14.16.1). Catalysed by phenylalanine-4-hydroxylase: phhA (EP12_05560).
  Mandelonitrile <=> Prunasin. Prunasin + H2O <=> Mandelonitrile + D-Glucose (R02558, EC 3.2.1.21). Catalysed by beta-glucosidase: EP12_18460.
  Prunasin <=> Amygdalin. Prunasin + D-Glucose <=> Amygdalin + H2O (R02985, EC 3.2.1.21). Catalysed by beta-glucosidase: EP12_18460.
  Quercetin <=> Isoquercitrin. Isoquercitrin + H2O <=> Quercetin + beta-D-Glucose (R13065, EC 3.2.1.21). Catalysed by beta-glucosidase: EP12_18460.
  4-Coumaryl alcohol <=> p-Hydroxyphenyl lignin (R04007, EC 1.11.1.21). Catalysed by catalase-peroxidase: EP12_16410, EP12_16985.
  Coniferyl alcohol <=> Guaiacyl lignin (R02596, EC 1.11.1.21). Catalysed by catalase-peroxidase: EP12_16410, EP12_16985.
  Sinapyl alcohol <=> Syringyl lignin (R03919, EC 1.11.1.21). Catalysed by catalase-peroxidase: EP12_16410, EP12_16985.
  Itaconate <=> Itaconyl-CoA. ATP + Itaconate + CoA <=> ADP + Orthophosphate + Itaconyl-CoA (R02404, EC 6.2.1.5). Catalysed by succinyl-CoA synthetase alpha subunit: EP12_09745; succinyl-CoA synthetase beta subunit: sucC.
  Glycerone phosphate <=> Methylglyoxal. Glycerone phosphate <=> Methylglyoxal + Orthophosphate (R01016, EC 4.2.3.3). Catalysed by methylglyoxal synthase: EP12_02450.
  GTP <=> GMP. GTP + H2O <=> GMP + Diphosphate (R00426, EC 3.6.1.9). Catalysed by nucleoside triphosphate diphosphatase: EP12_03820.
  GTP <=> Guanosine 3'-diphosphate 5'-triphosphate. ATP + GTP <=> AMP + Guanosine 3'-diphosphate 5'-triphosphate (R00429, EC 2.7.6.5). Catalysed by GTP pyrophosphokinase: relA (EP12_03815); GTP diphosphokinase / guanosine-3',5'-bis(diphosphate) 3'-diphosphatase: EP12_00650.
  Guanosine 3'-diphosphate 5'-triphosphate <=> Guanosine 3',5'-bis(diphosphate). Guanosine 3'-diphosphate 5'-triphosphate + H2O <=> Guanosine 3',5'-bis(diphosphate) + Orthophosphate (R03409, EC 3.6.1.11, 3.6.1.40). Catalysed by exopolyphosphatase / guanosine-5'-triphosphate,3'-diphosphate pyrophosphatase: EP12_02645, EP12_04145.
  Guanosine 3',5'-bis(diphosphate) <=> GDP. Guanosine 3',5'-bis(diphosphate) + H2O <=> GDP + Diphosphate (R00336, EC 3.1.7.2). Catalysed by GTP diphosphokinase / guanosine-3',5'-bis(diphosphate) 3'-diphosphatase: EP12_00650.
  GDP <=> GTP. GTP + Pyruvate <=> GDP + Phosphoenolpyruvate (R00430, EC 2.7.1.40). Catalysed by pyruvate kinase: EP12_12200.
  GTP <=> 3',5'-Cyclic GMP. GTP <=> 3',5'-Cyclic GMP + Diphosphate (R00434, EC 4.6.1.1). Catalysed by adenylate cyclase, class 1: EP12_14195.
  Xanthosine 5'-phosphate <=> Xanthosine. Xanthosine 5'-phosphate + H2O <=> Xanthosine + Orthophosphate (R02719, EC 3.1.3.5). Catalysed by 5'/3'-nucleotidase: EP12_03055.
  Xanthosine <=> Xanthine. Xanthosine + Orthophosphate <=> Xanthine + alpha-D-Ribose 1-phosphate (R02297, EC 2.4.2.1). Catalysed by purine/pyrimidine-nucleoside phosphorylase: EP12_05435.
  dGTP <=> dGMP. dGTP + H2O <=> dGMP + Diphosphate (R01855, EC 3.6.1.-). Catalysed by XTP/dITP diphosphohydrolase: EP12_04465.
  dGTP <=> Deoxyguanosine. dGTP + H2O <=> Deoxyguanosine + Triphosphate (R01856, EC 3.1.5.1). Catalysed by dGTPase: EP12_11695.
  Deoxyguanosine <=> dGMP. dGMP + H2O <=> Deoxyguanosine + Orthophosphate (R01968, EC 3.1.3.5, 3.1.3.89). Catalysed by 5'/3'-nucleotidase: EP12_03055; 5'-deoxynucleotidase: EP12_11690.
  Dihydrofolate <=> Folate. Dihydrofolate + NAD+ <=> Folate + NADH + H+ (R02235, EC 1.5.1.3). Catalysed by dihydrofolate reductase: EP12_03030.
  Folate <=> Tetrahydrofolate. Tetrahydrofolate + 2 NAD+ <=> Folate + 2 NADH + 2 H+ (R00937, EC 1.5.1.3). Catalysed by dihydrofolate reductase: EP12_03030.
  Tetrahydrofolate <=> 10-Formyltetrahydrofolate. 10-Formyltetrahydrofolate + H2O <=> Formate + Tetrahydrofolate (R00944, EC 3.5.1.10). Catalysed by formyltetrahydrofolate deformylase: EP12_02140.
  Folinic acid <=> 5,10-Methenyltetrahydrofolate. ATP + Folinic acid + H+ <=> ADP + Orthophosphate + 5,10-Methenyltetrahydrofolate (R02301, EC 6.3.3.2). Catalysed by 5-formyltetrahydrofolate cyclo-ligase: EP12_14810.
  Tetrahydrofolate <=> 10-Formyltetrahydrofolate. L-Methionyl-tRNA + 10-Formyltetrahydrofolate <=> Tetrahydrofolate + N-Formylmethionyl-tRNA (R03940, EC 2.1.2.9). Catalysed by methionyl-tRNA formyltransferase: fmt (EP12_00095).
  Tetrahydrofolate <=> 5,10-Methenyltetrahydrofolate. 5'-Phosphoribosylglycinamide + 5,10-Methenyltetrahydrofolate + H2O <=> 5'-Phosphoribosyl-N-formylglycinamide + Tetrahydrofolate (R04326, EC 2.1.2.2). Catalysed by phosphoribosylglycinamide formyltransferase 1: EP12_05250.
  Folate <=> Tetrahydrofolate. Tetrahydrofolate + 2 NADP+ <=> Folate + 2 NADPH + 2 H+ (R00940, EC 1.5.1.3). Catalysed by dihydrofolate reductase: EP12_03030.
  Dihydrofolate <=> Folate. Dihydrofolate + NADP+ <=> Folate + NADPH + H+ (R02236, EC 1.5.1.3). Catalysed by dihydrofolate reductase: EP12_03030.
  L-Methionine <=> Methanethiol. O-Acetyl-L-homoserine + Methanethiol <=> L-Methionine + Acetate (R00651, EC 2.5.1.49). Catalysed by O-acetylhomoserine (thiol)-lyase: EP12_06435, EP12_11505.
  Thiosulfate <=> Sulfite. Thiosulfate + Cyanide ion <=> Sulfite + Thiocyanate (R01931, EC 2.8.1.1). Catalysed by thiosulfate/3-mercaptopyruvate sulfurtransferase: EP12_04370, EP12_10915; thiosulfate sulfurtransferase: EP12_00350.
  P1,P4-Bis(5'-adenosyl)tetraphosphate <=> ADP. P1,P4-Bis(5'-adenosyl)tetraphosphate + H2O <=> 2 ADP (R00125, EC 3.6.1.41). Catalysed by bis(5'-nucleosyl)-tetraphosphatase (symmetrical): EP12_03735.
